Pyrimidine metabolism in Limosilactobacillus reuteri
Subsystem of Lactobacillus reuteri strain 484_32 (Tjmoutinho/Lactobacillus), a genome-scale metabolic model of Limosilactobacillus reuteri. It holds 48 reactions and 43 genes.
The model file names no subsystems; reactions are grouped by the subsystem or pathway that their identifiers have in BiGG, VMH, KEGG or MetaCyc, so a group may be only a fragment of its pathway.

1. ATP:CMP phosphotransferase (rxn00364_c), EC 2.7.4.14, 2.7.4.25
   ATP + CMP + H+ ⇌ ADP + CDP  (cytosol)
   Genes: 1598_._176_._peg_._1956

2. 2'-Deoxycytidine diphosphate:oxidized-thioredoxin 2'-oxidoreductase (rxn06076_c), EC 1.17.4.1
   CDP + trdrd → H2O + dCDP + trdox  (cytosol)
   Genes: 1598_._176_._peg_._2385 and 1598_._176_._peg_._2386 and 1598_._176_._peg_._893

3. ATP:dCDP phosphotransferase (rxn01673_c), EC 2.7.4.6
   ATP + dCDP ⇌ ADP + dCTP  (cytosol)
   Genes: 1598_._176_._peg_._424 or 1598_._176_._peg_._980

4. ATP:dCMP phosphotransferase (rxn01219_c), EC 2.7.4.14, 2.7.4.25
   ATP + H+ + dCMP ⇌ ADP + dCDP  (cytosol)
   Genes: 1598_._176_._peg_._1956

5. NADPH:oxidized-thioredoxin oxidoreductase (rxn05289_c), EC 1.6.4.5, 1.8.1.9
   NADPH + H+ + trdox ⇌ NADP + trdrd  (cytosol)
   Genes: 1598_._176_._peg_._2019 or 1598_._176_._peg_._838

6. 2'-Deoxyuridine 5'-triphosphate:oxydized-thioredoxin 2'-oxidoreductase (rxn05235_c), EC 1.17.4.2
   CTP + trdrd → H2O + dCTP + trdox  (cytosol)
   Genes: 1598_._176_._peg_._603

7. 2'-Deoxyuridine 5'-triphosphate:oxydized-thioredoxin 2'-oxidoreductase (rxn05236_c), EC 1.17.4.2
   UTP + trdrd → H2O + dUTP + trdox  (cytosol)
   Genes: 1598_._176_._peg_._603

8. ATP:dUDP phosphotransferase (rxn01678_c), EC 2.7.4.6
   ATP + dUDP ⇌ ADP + dUTP  (cytosol)
   Genes: 1598_._176_._peg_._424 or 1598_._176_._peg_._980

9. dUTP nucleotidohydrolase (rxn01519_c), EC 3.6.1.19, 3.6.1.23
   H2O + dUTP → PPi + 2 H+ + dUMP  (cytosol)
   Genes: 1598_._176_._peg_._1678

10. ATP:deoxyuridine 5'-phosphotransferase (rxn01518_c), EC 2.7.1.21
   ATP + Deoxyuridine ⇌ ADP + H+ + dUMP  (cytosol)
   Genes: 1598_._176_._peg_._235 or 1598_._176_._peg_._2588

11. ATP:dUMP phosphotransferase (rxn01517_c), EC 2.7.4.4, 2.7.4.9
   ATP + H+ + dUMP ⇌ ADP + dUDP  (cytosol)
   Genes: 1598_._176_._peg_._2744 or 1598_._176_._peg_._2976

12. 2'-Deoxyuridine 5'-monophosphate phosphohydrolase (rxn01521_c), EC 3.1.3.5
   H2O + dUMP → Phosphate + Deoxyuridine  (cytosol)
   Genes: 1598_._176_._peg_._2839

13. deoxyuridine:orthophosphate 2-deoxy-D-ribosyltransferase (rxn01799_c), EC 2.4.2.1, 2.4.2.23, 2.4.2.3
   Phosphate + Deoxyuridine ⇌ Uracil + deoxyribose-1-phosphate  (cytosol)
   Genes: (1598_._176_._peg_._1654 or 1598_._176_._peg_._1655 or 1598_._176_._peg_._2685) or 1598_._176_._peg_._2684

14. uracil hydro-lyase (adding D-ribose 5-phosphate;pseudouridine-5'-phosphate-forming) (rxn00776_c), EC 3.2.-.-, 4.2.1.70
   Uracil + ribose-5-phosphate → H2O + Pseudouridine 5'-phosphate  (cytosol)
   Genes: 1598_._176_._peg_._1768 and 1598_._176_._peg_._35

15. UMP:diphosphate phospho-alpha-D-ribosyltransferase (rxn00711_c), EC 2.4.2.9
   Uracil + PRPP → PPi + H+ + UMP  (cytosol)
   Genes: 1598_._176_._peg_._2583 and 1598_._176_._peg_._556

16. Uridine 5'-monophosphate phosphohydrolase (rxn00708_c), EC 3.1.3.5
   H2O + UMP → Phosphate + Uridine  (cytosol)
   Genes: 1598_._176_._peg_._2839

17. Uridine:phosphate alpha-D-ribosyltransferase (rxn01366_c), EC 2.4.2.2, 2.4.2.3
   Phosphate + Uridine ⇌ Uracil + Ribose 1-phosphate  (cytosol)
   Genes: 1598_._176_._peg_._2684

18. Cytidine:orthophosphate alpha-D-ribosyltransferase (rxn01648_c), EC 2.4.2.2
   Phosphate + Cytidine ⇌ Cytosine + Ribose 1-phosphate  (cytosol)
   Genes: 1598_._176_._peg_._2684

19. Cytosine aminohydrolase (rxn00717_c), EC 3.5.4.1
   H2O + H+ + Cytosine → NH3 + Uracil  (cytosol)
   Genes: 1598_._176_._peg_._1579

20. GTP:uridine 5'-phosphotransferase (rxn00713_c), EC 2.7.1.48
   GTP + Uridine ⇌ GDP + H+ + UMP  (cytosol)
   Genes: 1598_._176_._peg_._2284

21. ATP:UMP phosphotransferase (rxn00119_c), EC 2.7.4.14, 2.7.4.22, 2.7.4.4
   ATP + H+ + UMP ⇌ ADP + UDP  (cytosol)
   Genes: 1598_._176_._peg_._104 or (1598_._176_._peg_._2744 or 1598_._176_._peg_._2976)

22. ATP:uridine 5'-phosphotransferase (rxn00709_c), EC 2.7.1.48
   ATP + Uridine ⇌ ADP + H+ + UMP  (cytosol)
   Genes: 1598_._176_._peg_._2284

23. ITP:uridine 5'-phosphotransferase (rxn00715_c), EC 2.7.1.48
   ITP + Uridine ⇌ H+ + IDP + UMP  (cytosol)
   Genes: 1598_._176_._peg_._2284

24. ITP:cytidine 5'-phosphotransferase (rxn00707_c), EC 2.7.1.48
   ITP + Cytidine ⇌ CMP + H+ + IDP  (cytosol)
   Genes: 1598_._176_._peg_._1956

25. 5,10-Methylenetetrahydrofolate:dUMP C-methyltransferase (rxn01520_c), EC 2.1.1.45
   5-10-Methylenetetrahydrofolate + dUMP → dTMP + Dihydrofolate  (cytosol)
   Genes: 1598_._176_._peg_._1949

26. Thymidylate 5'-phosphohydrolase (rxn01145_c), EC 3.1.3.35, 3.1.3.5
   H2O + dTMP → Phosphate + Thymidine  (cytosol)
   Genes: 1598_._176_._peg_._2839

27. ATP:thymidine 5'-phosphotransferase (rxn01143_c), EC 2.7.1.21
   ATP + Thymidine ⇌ ADP + H+ + dTMP  (cytosol)
   Genes: 1598_._176_._peg_._235 or 1598_._176_._peg_._2588

28. ATP:dTMP phosphotransferase (rxn01513_c), EC 2.7.4.12, 2.7.4.13, 2.7.4.9
   ATP + H+ + dTMP ⇌ ADP + dTDP  (cytosol)
   Genes: 1598_._176_._peg_._2393

29. ATP:dTDP phosphotransferase (rxn01512_c), EC 2.7.4.6
   ATP + dTDP ⇌ ADP + TTP  (cytosol)
   Genes: 1598_._176_._peg_._424 or 1598_._176_._peg_._980

30. 2'-Deoxyuridine 5'-diphosphate:oxidized-thioredoxin 2'-oxidoreductase (rxn06075_c), EC 1.17.4.1
   UDP + trdrd → H2O + dUDP + trdox  (cytosol)
   Genes: 1598_._176_._peg_._2385 and 1598_._176_._peg_._2386 and 1598_._176_._peg_._893

31. ATP:CDP phosphotransferase (rxn00409_c), EC 2.7.4.6
   ATP + CDP ⇌ ADP + CTP  (cytosol)
   Genes: 1598_._176_._peg_._424 or 1598_._176_._peg_._980

32. UTP:ammonia ligase(ADP-forming) (rxn00410_c), EC 6.3.4.2
   ATP + NH3 + UTP ⇌ ADP + Phosphate + CTP + 2 H+  (cytosol)
   Genes: (1598_._176_._peg_._1460 or 1598_._176_._peg_._1461 or 1598_._176_._peg_._2916) or 1598_._176_._peg_._1793

33. 2'-Deoxycytidine 5'-monophosphate phosphohydrolase (rxn01218_c), EC 3.1.3.-, 3.1.3.5
   H2O + dCMP → Phosphate + Deoxycytidine  (cytosol)
   Genes: 1598_._176_._peg_._2839

34. Deoxycytidine aminohydrolase (rxn01800_c), EC 3.5.4.14, 3.5.4.5
   H2O + H+ + Deoxycytidine → NH3 + Deoxyuridine  (cytosol)
   Genes: 1598_._176_._peg_._2752

35. dCMP aminohydrolase (rxn01217_c), EC 3.5.4.12
   H2O + H+ + dCMP → NH3 + dUMP  (cytosol)
   Genes: 1598_._176_._peg_._1106

36. Orotidine-5'-phosphate:diphosphate phospho-alpha-D-ribosyl-transferase (rxn01362_c), EC 2.4.2.10
   PRPP + Orotate → PPi + H+ + Orotidylic acid  (cytosol)
   Genes: 1598_._176_._peg_._2698 or 1598_._176_._peg_._765

37. orotidine-5'-phosphate carboxy-lyase (UMP-forming) (rxn00710_c), EC 4.1.1.23
   H+ + Orotidylic acid → CO2 + UMP  (cytosol)
   Genes: 1598_._176_._peg_._2697

38. (S)-Dihydroorotate amidohydrolase (rxn01465_c), EC 3.5.2.3
   H2O + S-Dihydroorotate ⇌ H+ + N-Carbamoyl-L-aspartate  (cytosol)
   Genes: 1598_._176_._peg_._2695

39. Cytidine-5'-monophosphate phosphohydrolase (rxn00363_c), EC 3.1.3.5, 3.1.3.91
   H2O + CMP → Phosphate + Cytidine  (cytosol)
   Genes: 1598_._176_._peg_._2839

40. GTP:cytidine 5'-phosphotransferase (rxn00369_c), EC 2.7.1.-, 2.7.1.48
   GTP + Cytidine ⇌ GDP + CMP + H+  (cytosol)
   Genes: 1598_._176_._peg_._2284

41. ATP:cytidine 5'-phosphotransferase (rxn00365_c), EC 2.7.1.-, 2.7.1.213, 2.7.1.48
   ATP + Cytidine ⇌ ADP + CMP + H+  (cytosol)
   Genes: 1598_._176_._peg_._2284

42. UTP:cytidine 5'-phosphotransferase (rxn00368_c), EC 2.7.1.48
   UTP + Cytidine ⇌ UDP + CMP + H+  (cytosol)
   Genes: 1598_._176_._peg_._2284

43. Cytidine aminohydrolase (rxn01368_c), EC 3.5.4.5
   H2O + H+ + Cytidine → NH3 + Uridine  (cytosol)
   Genes: 1598_._176_._peg_._2752

44. 5-Methylcytosine aminohydrolase (rxn01025_c), EC 3.5.4.1
   H2O + H+ + 5-Methylcytosine → NH3 + Thymine  (cytosol)
   Genes: 1598_._176_._peg_._1579

45. hydrogen-carbonate:L-glutamine amido-ligase (ADP-forming, carbamate-phosphorylating) (rxn00414_c), EC 6.3.5.5
   H2O + 2 ATP + L-Glutamine + H2CO3 → 2 ADP + Phosphate + L-Glutamate + 2 H+ + Carbamoylphosphate  (cytosol)
   Genes: (1598_._176_._peg_._33 or 1598_._176_._peg_._546) and (1598_._176_._peg_._34 or 1598_._176_._peg_._545)

46. Carbamoyl-phosphate:L-aspartate carbamoyltransferase (rxn01018_c), EC 2.1.3.2
   L-Aspartate + Carbamoylphosphate → Phosphate + H+ + N-Carbamoyl-L-aspartate  (cytosol)
   Genes: 1598_._176_._peg_._2694

47. ATP:UDP phosphotransferase (rxn00117_c), EC 2.7.4.6
   ATP + UDP ⇌ ADP + UTP  (cytosol)
   Genes: 1598_._176_._peg_._424 or 1598_._176_._peg_._980

48. UTP:L-glutamine amido-ligase (ADP-forming) (rxn00412_c), EC 6.3.4.2
   H2O + ATP + L-Glutamine + UTP → ADP + Phosphate + L-Glutamate + CTP + 2 H+  (cytosol)
   Genes: (1598_._176_._peg_._1460 or 1598_._176_._peg_._1461 or 1598_._176_._peg_._2916) or 1598_._176_._peg_._1793